NAD and NADP cofactor biosynthesis global in Streptomyces coelicolor A3(2)
Subsystem of Streptomyces coelicolor A3(2) SEED model (ModelSEED/ProjectNotebooks), a genome-scale metabolic model of Streptomyces coelicolor A3(2). It holds 12 reactions and 15 genes.

1. ADPribose ribophosphohydrolase (rxn00775), EC 3.6.1.13
   H2O + ADPribose => AMP + ribose-5-phosphate  (cytosol)
   Genes: peg.1742

2. Nicotinamide amidohydrolase (rxn00938), EC 3.5.1.19
   H2O + Nicotinamide => NH3 + Niacin  (cytosol)
   Genes: peg.2880 or peg.4419

3. Nicotinate D-ribonucleotide:pyrophosphate phosphoribosyltransferase (rxn01265), EC 2.4.2.11
   PPi + Nicotinate ribonucleotide <=> H+ + PRPP + Niacin  (cytosol)
   Genes: peg.151 or peg.2879

4. Nicotinate-nucleotide:pyrophosphate phosphoribosyltransferase (rxn02402), EC 2.4.2.19
   2 H+ + PRPP + Quinolinate => CO2 + PPi + Nicotinate ribonucleotide  (cytosol)
   Genes: peg.3341

5. ATP:nicotinamide-nucleotide adenylyltransferase (rxn02155), EC 2.7.7.1
   ATP + Nicotinate ribonucleotide <=> PPi + Deamido-NAD  (cytosol)
   Genes: peg.2544

6. Deamino-NAD+:ammonia ligase (AMP-forming) (rxn00138), EC 6.3.1.5
   ATP + NH3 + Deamido-NAD => NAD + PPi + AMP  (cytosol)
   Genes: peg.2203 or peg.479

7. Deamido-NAD+:L-glutamine amido-ligase (AMP-forming) (rxn00190), EC 6.3.5.1
   H2O + ATP + L-Glutamine + Deamido-NAD => NAD + PPi + AMP + L-Glutamate  (cytosol)
   Genes: peg.2203

8. 3-Hydroxy-L-kynurenine hydrolase (rxn01930), EC 3.7.1.3
   H2O + 3-Hydroxy-L-kynurenine => L-Alanine + H+ + 3-Hydroxyanthranilate  (cytosol)
   Genes: peg.3602

9. L-aspartate oxidase (rxn00338), EC 1.4.3.16
   O2 + L-Aspartate => H2O2 + H+ + Iminoaspartate  (cytosol)
   Genes: peg.3342

10. quinolinate synthase (rxn02988), EC 2.5.1.72
   Glycerone-phosphate + Iminoaspartate => 2 H2O + Phosphate + H+ + Quinolinate  (cytosol)
   Genes: peg.2128

11. ATP:NAD+ 2'-phosphotransferase (rxn00077), EC 2.7.1.23
   ATP + NAD <=> NADP + ADP  (cytosol)
   Genes: peg.1748 or peg.384

12. L-tryptophan:oxygen 2,3-oxidoreductase (decyclizing) (rxn00478), EC 1.13.11.11
   O2 + L-Tryptophan => N-Formylkynurenine  (cytosol)
   Genes: peg.3603

Genes: peg.1742, peg.2128, peg.2544, peg.2880, peg.4419, peg.151, peg.2879, peg.3602, peg.3341, peg.2203, peg.479, peg.3342, peg.1748, peg.384, peg.3603